Valine, leucine, and isoleucine metabolism in Acinetobacter baumannii OIFC111
Subsystem of AGORA2 Acinetobacter baumannii OIFC111, a genome-scale metabolic model of Acinetobacter baumannii OIFC111, version 2.01. It holds 36 reactions and 45 genes.

1. 3-hydroxyisobutyryl-CoA hydrolase, EC 3.1.2.4
   (S)-3-Hydroxyisobutyryl-CoA + H2O → 3-hydroxy-2-methylpropanoate + CoA + H+  (cytosol)
   Genes: ACIN5111_RS15715 or ACIN5111_RS13850

2. 3 hydroxyisobutyrate dehydrogenase, EC 1.1.1.31
   3-hydroxy-2-methylpropanoate + NAD+ → 2-methyl-3-oxopropanoate + H+ + NADH  (cytosol)
   Genes: ACIN5111_RS15735 or (ACIN5111_RS14870 or ACIN5111_RS18600 or ACIN5111_RS12165 or ACIN5111_RS16530 or ACIN5111_RS08830)

3. methylmalonate-semialdehyde dehydrogenase, EC 1.2.1.27
   2-methyl-3-oxopropanoate + CoA + NAD+ → CO2 + NADH + Propanoyl-CoA  (cytosol)
   Genes: ACIN5111_RS15740 or ACIN5111_RS05010

4. acyl-CoA dehydrogenase (Isobutiryl-CoA), EC 1.3.8.1
   2 isobutyryl-CoA(4-) + O2 → 2 2-Methylprop-2-enoyl-CoA + 2 H2O  (cytosol)
   Genes: ACIN5111_RS16020 or ACIN5111_RS16490 or ACIN5111_RS18605 or ACIN5111_RS16545 or ACIN5111_RS15725

5. 2-Methylpropanoyl-coa[c]:(acceptor) 2,3-oxidoreductase, EC 1.3.8.1, 1.3.8.7, 1.3.99.12
   FAD + isobutyryl-CoA(4-) ⇌ 2-Methylprop-2-enoyl-CoA + FADH2  (cytosol)
   Genes: ACIN5111_RS13600

6. dihydroxy-acid dehydratase (2,3-dihydroxy-3-methylbutanoate), EC 4.2.1.9
   (R)-2,3-Dihydroxy-3-methylbutanoate → 3-methyl-2-oxobutanoate + H2O  (cytosol)
   Genes: 903935.3.3247.peg

7. 3-methyl-2-oxobutanoate synthase, EC 2.3.3.13, 4.1.3.12
   3-Carboxy-3-hydroxy-4-methylpentanoate + CoA + H+ ⇌ 3-methyl-2-oxobutanoate + Acetyl-CoA + H2O  (cytosol)
   Genes: 903935.3.679.peg

8. Valine Transaminase, EC 2.6.1.42, 2.6.1.6
   2-Oxoglutarate + L-valine ⇌ 3-methyl-2-oxobutanoate + L-glutamate  (cytosol)
   Genes: 903935.3.1576_18.peg

9. Isoleucine Transaminase, EC 2.6.1.42
   2-Oxoglutarate + L-isoleucine ⇌ 3-methyl-2-oxopentanoate + L-glutamate  (cytosol)
   Genes: 903935.3.1576_18.peg

10. 2-oxoisovalerate dehydrogenase (acylating; 3-methyl-2-oxopentanoate), EC 1.2.1.25
   3-methyl-2-oxopentanoate + CoA + NAD+ → 2-methylbutanoyl-CoA(4-) + CO2 + NADH  (cytosol)

11. (S)-2-methylbutanoyl-coa[c]:acceptor 2,3-oxidoreductase, EC 1.3.8.1, 1.3.8.7, 1.3.99.12
   2-methylbutanoyl-CoA(4-) + FAD ⇌ 2-methylcrotonoyl-CoA(4-) + FADH2  (cytosol)
   Genes: ACIN5111_RS13600

12. (S)-2-methylbutanoyl-CoA:oxygen 2,3-oxidoreductase, EC 1.3.8.1
   2 2-methylbutanoyl-CoA(4-) + O2 → 2 2-methylcrotonoyl-CoA(4-) + 2 H2O  (cytosol)
   Genes: (ACIN5111_RS17765 or ACIN5111_RS15685 or ACIN5111_RS05245 or ACIN5111_RS21255 or ACIN5111_RS10715 or ACIN5111_RS15350) or (ACIN5111_RS16020 or ACIN5111_RS16490 or ACIN5111_RS15725 or ACIN5111_RS18605 or ACIN5111_RS16545)

13. Leucine Transaminase, EC 2.6.1.42, 2.6.1.6, 2.6.1.67
   2-Oxoglutarate + L-leucine ⇌ 4-methyl-2-oxopentanoate + L-glutamate  (cytosol)
   Genes: 903935.3.1576_18.peg

14. 2-oxoisovalerate dehydrogenase (acylating; 4-methyl-2-oxopentaoate), EC 1.2.1.25
   4-methyl-2-oxopentanoate + CoA + NAD+ ⇌ CO2 + Isovaleryl-CoA + NADH  (cytosol)

15. 3-Methylbutanoyl-CoA:(acceptor) 2,3-oxidoreductase, EC 1.3.8.4
   FAD + Isovaleryl-CoA ⇌ 3-methylbut-2-enoyl-CoA(4-) + FADH2  (cytosol)
   Genes: ACIN5111_RS16620

16. Methylcrotonyl-CoA carboxylase, EC 6.4.1.4
   3-methylbut-2-enoyl-CoA(4-) + ATP + Bicarbonate ⇌ trans-3-methylglutaconyl-CoA(5-) + ADP + H+ + phosphate  (cytosol)
   Genes: ACIN5111_RS16605 or (ACIN5111_RS16615 and unknown gene)

17. (S)-3-Hydroxy-3-methylglutaryl-CoA hydro-lyase, EC 4.2.1.18
   Hydroxymethylglutaryl-CoA ⇌ trans-3-methylglutaconyl-CoA(5-) + H2O  (cytosol)
   Genes: ACIN5111_RS16610

18. (2R,3S)-3-methylmalate:NAD+ oxidoreductase
   D-erythro-3-Methylmalate + NAD+ → 2-Oxobutanoate + CO2 + NADH  (cytosol)
   Genes: 903935.3.735.peg

19. (S)-2-Aceto-2-hydroxybutanoate pyruvate-lyase (carboxylating), EC 2.2.1.6
   2-Oxobutanoate + Hydroxy ethyl Thiamin diphosphate ⇌ (S)-2-Aceto-2-hydroxybutanoate + Thiamine diphosphate  (cytosol)
   Genes: 903935.3.630_7.peg or 903935.3.631_6.peg

20. (S)-2-Aceto-2-hydroxybutanoate isomerase, EC 1.1.1.86, 5.4.99.3
   (S)-2-Aceto-2-hydroxybutanoate ⇌ (R)-3-Hydroxy-3-methyl-2-oxopentanoate  (cytosol)
   Genes: ACIN5111_RS07755

21. (R)-2,3-Dihydroxy-3-methylpentanoate:NADP+ oxidoreductase, EC 1.1.1.86
   (R)-2,3-Dihydroxy-3-methylpentanoate + NADP+ ⇌ (R)-3-Hydroxy-3-methyl-2-oxopentanoate + H+ + NADPH  (cytosol)
   Genes: ACIN5111_RS07755

22. ketol-acid reductoisomerase (2-Acetolactate), EC 1.1.1.86
   (S)-2-Aceto-2-hydroxybutanoate + H+ + NADPH ⇌ (R)-2,3-Dihydroxy-3-methylpentanoate + NADP+  (cytosol)
   Genes: 903935.3.629.peg

23. Dihydroxy-acid dehydratase (2,3-dihydroxy-3-methylpentanoate), EC 4.2.1.9
   (R)-2,3-Dihydroxy-3-methylpentanoate → 3-methyl-2-oxopentanoate + H2O  (cytosol)
   Genes: 903935.3.3247.peg

24. pyruvatethiamin diphosphate acetaldehydetransferase, EC 2.2.1.6
   H+ + Pyruvate + Thiamine diphosphate → CO2 + Hydroxy ethyl Thiamin diphosphate  (cytosol)
   Genes: ACIN5111_RS10240 or (ACIN5111_RS07765 and ACIN5111_RS07760) or ACIN5111_RS19915

25. 2-Acetolactate pyruvate-lyase (carboxylating), EC 2.2.1.6
   (S)-2-Acetolactate + Thiamine diphosphate ⇌ Hydroxy ethyl Thiamin diphosphate + Pyruvate  (cytosol)
   Genes: 903935.3.630_7.peg or 903935.3.631_6.peg

26. Lipoamide synthase, EC 1.2.4.1
   S-Acetyldihydrolipoamide + Thiamine diphosphate → Hydroxy ethyl Thiamin diphosphate + lipoamide  (cytosol)
   Genes: ACIN5111_RS19915

27. 3-isopropylmalate dehydrogenase (EC 1.1.1.85)
   3-Carboxy-2-hydroxy-4-methylpentanoate + NAD+ ⇌ 3-Carboxy-4-methyl-2-oxopentanoate + H+ + NADH  (cytosol)
   Genes: 903935.3.735.peg

28. 2-Oxo-4-methyl-3-carboxypentanoate decarboxylation, EC 1.1.1.85
   3-Carboxy-4-methyl-2-oxopentanoate + H+ → 4-methyl-2-oxopentanoate + CO2  (cytosol)

29. 3-isopropylmalate dehydratase, EC 4.2.1.33
   3-Carboxy-2-hydroxy-4-methylpentanoate ⇌ 2-Isopropylmaleate + H2O  (cytosol)
   Genes: 903935.3.737_16.peg or 903935.3.738_15.peg

30. 2-isopropylmalate hydratase, EC 4.2.1.33
   2-Isopropylmaleate + H2O ⇌ 3-Carboxy-3-hydroxy-4-methylpentanoate  (cytosol)
   Genes: 903935.3.737_16.peg or 903935.3.738_15.peg

31. ketol-acid reductoisomerase (2,3-dihydroxy-3-methylbutanoate), EC 1.1.1.86
   (R)-2,3-Dihydroxy-3-methylbutanoate + NADP+ ⇌ (S)-2-Acetolactate + H+ + NADPH  (cytosol)
   Genes: 903935.3.629.peg

32. (S)-2-Acetolactate isomerase, EC 5.4.99.3, 1.1.1.86
   (S)-2-Acetolactate ⇌ 2-Oxo-3-hydroxyisovalerate  (cytosol)
   Genes: 903935.3.629.peg

33. ketol-acid reductoisomerase (2,3-dihydroxy-3-methylbutanoate), EC 1.1.1.86
   (R)-2,3-Dihydroxy-3-methylbutanoate + NADP+ ⇌ 2-Oxo-3-hydroxyisovalerate + H+ + NADPH  (cytosol)
   Genes: 903935.3.629.peg

34. 2-Methylacetyl-CoA thiolase, EC 2.3.1.16
   2-methylacetoacetyl-CoA(4-) + CoA → Acetyl-CoA + Propanoyl-CoA  (cytosol)
   Genes: ACIN5111_RS06195 or ACIN5111_RS08835 or ACIN5111_RS13120 or ACIN5111_RS12115 or ACIN5111_RS12160

35. methylmalonate-semialdehyde dehydrogenase (malonic semialdehyde), EC 1.2.1.27
   CoA + 3-oxopropanoate + NAD+ → Acetyl-CoA + CO2 + NADH  (cytosol)
   Genes: ACIN5111_RS05010 or ACIN5111_RS15740

36. 3-oxoacid CoA-transferase (Succinyl-CoA: acetoacetate), EC 2.8.3.5
   Acetoacetate + Succinyl-CoA → Acetoacetyl-CoA + Succinate  (cytosol)